One subsystem of agita_genomic (mishakula-group/Dechloromonas_agitata_GSM), a genome-scale metabolic model of an organism or community that the file does not name: 8 reactions and 3 genes.

1. 4-hydroxybenzaldehyde:NAD+ oxidoreductase, EC 1.2.1.28
   H2O-c0 + NAD-c0 + p-Hydroxybenzaldehyde-c0 ⇌ 2 H+-c0 + NADH-c0 + 4-Hydroxybenzoate-c0  (cytosol)
   Genes: NZ_KI912532_1_1338042_1336603 or NZ_KI912532_1_1972421_1970919

2. Benzaldehyde:NAD+ oxidoreductase, EC 1.2.1.29
   H2O-c0 + NAD-c0 + Benzaldehyde-c0 ⇌ 2 H+-c0 + NADH-c0 + Benzoate-c0  (cytosol)
   Genes: NZ_KI912532_1_1338042_1336603 or NZ_KI912532_1_1972421_1970919

3. Phenylethylalcohol:NAD+ oxidoreductase, EC 1.1.1.1
   NAD-c0 + 2-phenylethanol-c0 ⇌ H+-c0 + NADH-c0 + alpha-Tolualdehyde-c0  (cytosol)
   Genes: NZ_KI912532_1_1578478_1579611

4. 4-Hydroxyphenylethanol:NAD+ oxidoreductase, EC 1.1.1.1
   NAD-c0 + Tyrosol ⇌ H+-c0 + NADH-c0 + 4-Hydroxyphenylacetaldehyde-c0  (cytosol)
   Genes: NZ_KI912532_1_1578478_1579611

5. p-Methylbenzaldehyde:NADP+ oxidoreductase, EC 1.2.1.28
   H2O-c0 + NADP-c0 + p-Tolualdehyde-c0 ⇌ 2 H+-c0 + NADPH-c0 + Toluate-c0  (cytosol)
   Genes: NZ_KI912532_1_1338042_1336603

6. rxn03934, EC 1.2.1.28
   H2O-c0 + NADP-c0 + o-Tolualdehyde ⇌ 2 H+-c0 + NADPH-c0 + o-Toluate  (cytosol)
   Genes: NZ_KI912532_1_1338042_1336603

7. rxn03935, EC 1.2.1.28
   H2O-c0 + NADP-c0 + m-Tolualdehyde-c0 ⇌ 2 H+-c0 + NADPH-c0 + m-toluate-c0  (cytosol)
   Genes: NZ_KI912532_1_1338042_1336603

8. 3-hydroxybenzaldehyde:NAD+ oxidoreductase, EC 1.2.1.28
   H2O-c0 + NAD-c0 + 3-Hydroxybenzaldehyde ⇌ 2 H+-c0 + NADH-c0 + 3-Hydroxybenzoate  (cytosol)
   Genes: NZ_KI912532_1_1338042_1336603 or NZ_KI912532_1_1972421_1970919

Subsystem: salicin biosynthesis